Energy Metabolism in an organism or community that the file does not name
Subsystem of NT5042 (franciscozorrilla/melanie_screen_GEMs), a genome-scale metabolic model of an organism or community that the file does not name. It holds 5 reactions and 1 gene.
The model file names no subsystems; reactions are grouped by the subsystem or pathway that their identifiers have in BiGG, VMH, KEGG or MetaCyc, so a group may be only a fragment of its pathway.

1. Quinon:iron(III) oxidoreductase
   2 Fe3+ [extracellular space] + Ubiquinol [cytosol] -> 2 Fe2+ [extracellular space] + 2 H+ [extracellular space] + Ubiquinone [cytosol]

2. Ferredoxin NADPH linked hydrogenase
   2 H2 + NADP+ + Ferredoxin (oxidized form 4:2) <-> 3 H+ + NADPH + Ferredoxin (reduced form 4:2)  (cytosol)

3. Outer Membrane Cytochrome Periplasmic Cytochrome redox (electrons Out)
   Outer Membrane Cytochrome c type oxidized (high potential) [extracellular space] + Periplasmic cytochromes c type - reduced [periplasm] -> Outer Membrane Cytochrome c reduced (high potential) [extracellular space] + Periplasmic cytochromes c type oxidized [periplasm]

4. Rubredoxin oxidoreductase
   NADH + 2 Rubredoxin oxidized -> H+ + NAD+ + 2 Rubredoxin reduced  (cytosol)
   Genes: NC_014334_2_160

5. Rubredoxin oxygen reductase
   4 H+ + O2 + 4 Rubredoxin reduced -> 2 H2O + 4 Rubredoxin oxidized  (cytosol)